Ascorbate and aldarate metabolism in Escherichia coli 3 3884
Subsystem of AGORA2 Escherichia coli 3 3884, a genome-scale metabolic model of Escherichia coli 3 3884, version 2.01. It holds 8 reactions and 9 genes.

reaction | equation | compartment | EC | gene rule | PMID
2DDPENTHL: 2-Dehydro-3-deoxy-L-arabinonate hydro-lyase | 2-Dehydro-3-deoxy-L-pentonate → 2,5-Dioxopentanoate + H2O | cytosol | 4.2.1.43 | WP_000048190.1 or EC33884_RS01315 | -
ASCBPL: L-ascorbate 6-phosphate lactonase | L-ascorbate-6-phosphate + H2O → 3-keto-L-gulonate-6-phosphate + H+ | cytosol | 3.1.1.- | EC33884_RS23555 | -
GALCTD: galactarate dehydratase | D-Galactarate → 5-Dehydro-4-deoxy-D-glucarate + H2O | cytosol | 4.2.1.42 | EC33884_RS14000 | -
GLCRAL: 5-dehydro-4-deoxyglucarate aldolase | 5-Dehydro-4-deoxy-D-glucarate → 2-Hydroxy-3-oxopropanoate + Pyruvate | cytosol | 4.1.2.20 | EC33884_RS13985 | -
2DH3DGLCA: 2-dehydro-3-deoxyglucarate aldolase (EC 4.1.2.20) | 2-Hydroxy-3-oxopropanoate + Pyruvate ⇌ 2-Dehydro-3-deoxy-D-glucarate | cytosol | 4.1.2.20 | EC33884_RS13985 | -
GLCRD: glucarate dehydratase | D-glucarate(2-) → 5-Dehydro-4-deoxy-D-glucarate + H2O | cytosol | 4.2.1.40 | WP_000098271.1 or WP_000211813.1 or EC33884_RS20630 | -
GLCRHL: D-glucarate hydro-lyase | D-glucarate(2-) → 2-Dehydro-3-deoxy-D-glucarate + H2O | cytosol | 4.2.1.40 | WP_000098271.1 or WP_000211813.1 or EC33884_RS20630 | -
LGCN14LACH: L-Gulono-1,4-lactone lactonohydrolase | L-gulono-1,4-lactone + H2O ⇌ L-gulonate + H+ | cytosol | - | WP_000635545.1 | -

Genes: WP_000048190.1, EC33884_RS01315, EC33884_RS13985, EC33884_RS23555, EC33884_RS14000, WP_000098271.1, WP_000211813.1, EC33884_RS20630, WP_000635545.1